Pathway: Biosynthesis of cofactors - Citrobacter sp. FDAARGOS_156 (part 1 of 2)
KEGG pathway cif01240
Organism: Citrobacter sp. FDAARGOS_156 (Prokaryotes > Bacteria > Enterobacteria > Citrobacter)
Genes are placed on KEGG's reference pathway by orthology. The organism may not use every step.
Class: Pathway map

## Heme biosynthesis, plants and bacteria, glutamate => heme (module M00121, complete in this genome)
1) L-Glutamate => L-Glutamyl-tRNA(Glu). tRNA(Glu) + L-Glutamate + ATP <=> L-Glutamyl-tRNA(Glu) + Diphosphate + AMP (R05578, EC 6.1.1.17). Catalysed by glutamyl-tRNA synthetase: AL515_16295.
2) L-Glutamyl-tRNA(Glu) => (S)-4-Amino-5-oxopentanoate. L-Glutamyl-tRNA(Glu) + NADPH + H+ <=> (S)-4-Amino-5-oxopentanoate + tRNA(Glu) + NADP+ (R04109, EC 1.2.1.70). Catalysed by glutamyl-tRNA reductase: AL515_13460.
3) (S)-4-Amino-5-oxopentanoate => 5-Aminolevulinate. 5-Aminolevulinate <=> (S)-4-Amino-5-oxopentanoate (R02272, EC 5.4.3.8). Catalysed by glutamate-1-semialdehyde 2,1-aminomutase: hemL (AL515_05525).
4) 5-Aminolevulinate => Porphobilinogen. 2 5-Aminolevulinate <=> Porphobilinogen + 2 H2O (R00036, EC 4.2.1.24). Catalysed by porphobilinogen synthase: AL515_06535.
5) Porphobilinogen => Hydroxymethylbilane. 4 Porphobilinogen + H2O <=> Hydroxymethylbilane + 4 Ammonia (R00084, EC 2.5.1.61). Catalysed by hydroxymethylbilane synthase: AL515_01690.
6) Hydroxymethylbilane => Uroporphyrinogen III. Hydroxymethylbilane <=> Uroporphyrinogen III + H2O (R03165, EC 4.2.1.75). Catalysed by uroporphyrinogen-III synthase: AL515_01685.
7) Uroporphyrinogen III => Coproporphyrinogen III. Uroporphyrinogen III <=> Coproporphyrinogen III + 4 CO2 (R03197, EC 4.1.1.37). Catalysed by uroporphyrinogen decarboxylase: AL515_02635.
8) Coproporphyrinogen III => Protoporphyrinogen IX. Coproporphyrinogen III + Oxygen <=> Protoporphyrinogen IX + 2 CO2 + 2 H2O (R03220, EC 1.3.3.3). Catalysed by coproporphyrinogen III oxidase: AL515_16710. Alternatively: Coproporphyrinogen III + 2 S-Adenosyl-L-methionine <=> Protoporphyrinogen IX + 2 CO2 + 2 L-Methionine + 2 5'-Deoxyadenosine (R06895, EC 1.3.98.3). Catalysed by oxygen-independent coproporphyrinogen III oxidase: hemN (AL515_01975).
9) Protoporphyrinogen IX => Protoporphyrin. Protoporphyrinogen IX + 3 Quinone <=> Protoporphyrin + 3 Hydroquinone (R09489, EC 1.3.5.3). Catalysed by menaquinone-dependent protoporphyrinogen oxidase: AL515_01900.
10) Protoporphyrin => Heme. Protoporphyrin + Fe2+ <=> Heme + 2 H+ (R00310, EC 4.98.1.1). Catalysed by protoporphyrin/coproporphyrin ferrochelatase: AL515_07110.

## Cobalamin biosynthesis, cobyrinate a,c-diamide => cobalamin (module M00122, complete in this genome)
1) Cob(II)yrinate a,c diamide => Adenosyl cobyrinate a,c diamide. 2 ATP + 2 Cob(II)yrinate a,c diamide + [Reduced NADPH---hemoprotein reductase] <=> 2 Triphosphate + 2 Adenosyl cobyrinate a,c diamide + [Oxidized NADPH---hemoprotein reductase] (R12184, EC 2.5.1.17). Catalysed by cob(I)alamin adenosyltransferase: AL515_20260; cob(I)alamin adenosyltransferase: cobO (AL515_08220), cobO (AL515_13155).
2) Adenosyl cobyrinate a,c diamide => Adenosyl cobyrinate hexaamide. Adenosyl cobyrinate a,c diamide + 4 L-Glutamine + 4 ATP + 4 H2O <=> Adenosyl cobyrinate hexaamide + 4 L-Glutamate + 4 Orthophosphate + 4 ADP (R05225, EC 6.3.5.10). Catalysed by adenosylcobyric acid synthase: AL515_10155.
3) Adenosyl cobyrinate hexaamide => Adenosyl cobinamide. ATP + Adenosyl cobyrinate hexaamide + (R)-1-Aminopropan-2-ol <=> ADP + Orthophosphate + Adenosyl cobinamide (R07302, EC 6.3.1.10). Catalysed by adenosylcobinamide-phosphate synthase: AL515_10080.
4) Adenosyl cobinamide => Adenosyl cobinamide phosphate. Adenosyl cobinamide + ATP <=> Adenosyl cobinamide phosphate + ADP (R05221, EC 2.7.1.156). Catalysed by adenosylcobinamide kinase / adenosylcobinamide-phosphate guanylyltransferase: AL515_10160. Alternatively: Adenosyl cobinamide + GTP <=> Adenosyl cobinamide phosphate + GDP (R06558, EC 2.7.1.156). Catalysed by adenosylcobinamide kinase / adenosylcobinamide-phosphate guanylyltransferase: AL515_10160.
- Alternative to steps 3-4: Adenosyl cobyrinate hexaamide => Adenosyl cobinamide phosphate. Adenosyl cobyrinate hexaamide + D-1-Aminopropan-2-ol O-phosphate + ATP <=> Adenosyl cobinamide phosphate + ADP + Orthophosphate (R06529, EC 6.3.1.10). Catalysed by adenosylcobinamide-phosphate synthase: AL515_10080.
5) Adenosyl cobinamide phosphate => Adenosine-GDP-cobinamide. Adenosyl cobinamide phosphate + GTP <=> Adenosine-GDP-cobinamide + Diphosphate (R05222, EC 2.7.7.62). Catalysed by adenosylcobinamide kinase / adenosylcobinamide-phosphate guanylyltransferase: AL515_10160.
6) New starting compound: Dimethylbenzimidazole => N1-(5-Phospho-alpha-D-ribosyl)-5,6-dimethylbenzimidazole. Nicotinate D-ribonucleotide + Dimethylbenzimidazole <=> Nicotinate + N1-(5-Phospho-alpha-D-ribosyl)-5,6-dimethylbenzimidazole + H+ (R04148, EC 2.4.2.21). Catalysed by nicotinate-nucleotide--dimethylbenzimidazole phosphoribosyltransferase: cobT (AL515_10170).
7) N1-(5-Phospho-alpha-D-ribosyl)-5,6-dimethylbenzimidazole => alpha-Ribazole. N1-(5-Phospho-alpha-D-ribosyl)-5,6-dimethylbenzimidazole + H2O <=> alpha-Ribazole + Orthophosphate (R04594, EC 3.1.3.73). Catalysed by alpha-ribazole phosphatase: AL515_07840.
8) Adenosine-GDP-cobinamide + alpha-Ribazole => Cobamide coenzyme. Cobamide coenzyme + GMP <=> Adenosine-GDP-cobinamide + alpha-Ribazole (R05223, EC 2.7.8.26). Catalysed by adenosylcobinamide-GDP ribazoletransferase: AL515_10165.

## Pimeloyl-ACP biosynthesis, BioC-BioH pathway, malonyl-ACP => pimeloyl-ACP (module M00572, complete in this genome)
1) Malonyl-[acyl-carrier protein] => Malonyl-[acp] methyl ester. S-Adenosyl-L-methionine + Malonyl-[acyl-carrier protein] <=> S-Adenosyl-L-homocysteine + Malonyl-[acp] methyl ester (R09543, EC 2.1.1.197). Catalysed by malonyl-CoA O-methyltransferase: AL515_08500.
2) Malonyl-[acp] methyl ester => 3-Ketoglutaryl-[acp] methyl ester. Malonyl-[acp] methyl ester + Malonyl-[acyl-carrier protein] <=> 3-Ketoglutaryl-[acp] methyl ester + CO2 + Acyl-carrier protein (R10115, EC 2.3.1.179, 2.3.1.41). Catalysed by 3-oxoacyl-[acyl-carrier-protein] synthase I: AL515_16080, AL515_22080; 3-oxoacyl-[acyl-carrier-protein] synthase II: AL515_14660, AL515_22095.
3) 3-Ketoglutaryl-[acp] methyl ester => 3-Hydroxyglutaryl-[acp] methyl ester. 3-Ketoglutaryl-[acp] methyl ester + NADPH + H+ <=> 3-Hydroxyglutaryl-[acp] methyl ester + NADP+ (R10116, EC 1.1.1.100). Catalysed by 3-oxoacyl-[acyl-carrier protein] reductase: AL515_08850, AL515_14670, AL515_22090.
4) 3-Hydroxyglutaryl-[acp] methyl ester => Enoylglutaryl-[acp] methyl ester. 3-Hydroxyglutaryl-[acp] methyl ester <=> Enoylglutaryl-[acp] methyl ester + H2O (R10117, EC 4.2.1.59). Catalysed by 3-hydroxyacyl-[acyl-carrier-protein] dehydratase: fabZ (AL515_05645).
5) Enoylglutaryl-[acp] methyl ester => Glutaryl-[acp] methyl ester. Enoylglutaryl-[acp] methyl ester + NADPH + H+ <=> Glutaryl-[acp] methyl ester + NADP+ (R10118, EC 1.3.1.10). Catalysed by enoyl-[acyl-carrier protein] reductase I: fabI (AL515_13060).
6) Glutaryl-[acp] methyl ester => 3-Ketopimeloyl-[acp] methyl ester. Glutaryl-[acp] methyl ester + Malonyl-[acyl-carrier protein] <=> 3-Ketopimeloyl-[acp] methyl ester + CO2 + Acyl-carrier protein (R10119, EC 2.3.1.179, 2.3.1.41). Catalysed by 3-oxoacyl-[acyl-carrier-protein] synthase I: AL515_16080, AL515_22080; 3-oxoacyl-[acyl-carrier-protein] synthase II: AL515_14660, AL515_22095.
7) 3-Ketopimeloyl-[acp] methyl ester => 3-Hydroxypimeloyl-[acp] methyl ester. 3-Ketopimeloyl-[acp] methyl ester + NADPH + H+ <=> 3-Hydroxypimeloyl-[acp] methyl ester + NADP+ (R10120, EC 1.1.1.100). Catalysed by 3-oxoacyl-[acyl-carrier protein] reductase: AL515_08850, AL515_14670, AL515_22090.
8) 3-Hydroxypimeloyl-[acp] methyl ester => Enoylpimeloyl-[acp] methyl ester. 3-Hydroxypimeloyl-[acp] methyl ester <=> Enoylpimeloyl-[acp] methyl ester + H2O (R10121, EC 4.2.1.59). Catalysed by 3-hydroxyacyl-[acyl-carrier-protein] dehydratase: fabZ.
9) Enoylpimeloyl-[acp] methyl ester => Pimeloyl-[acyl-carrier protein] methyl ester. Enoylpimeloyl-[acp] methyl ester + NADPH + H+ <=> Pimeloyl-[acyl-carrier protein] methyl ester + NADP+ (R10122, EC 1.3.1.10). Catalysed by enoyl-[acyl-carrier protein] reductase I: fabI.
10) Pimeloyl-[acyl-carrier protein] methyl ester => Pimeloyl-[acyl-carrier protein]. Pimeloyl-[acyl-carrier protein] methyl ester + H2O <=> Pimeloyl-[acyl-carrier protein] + Methanol (R09725, EC 3.1.1.85). Catalysed by pimeloyl-[acyl-carrier protein] methyl ester esterase: AL515_21735.

## Riboflavin biosynthesis, plants and bacteria, GTP => riboflavin/FMN/FAD (module M00125, complete in this genome)
1) GTP => 2,5-Diamino-6-(5-phospho-D-ribosylamino)pyrimidin-4(3H)-one. GTP + 4 H2O <=> Formate + 2,5-Diamino-6-(5-phospho-D-ribosylamino)pyrimidin-4(3H)-one + 2 Orthophosphate (R00425, EC 3.5.4.25). Catalysed by GTP cyclohydrolase II: ribA (AL515_13120).
2) 2,5-Diamino-6-(5-phospho-D-ribosylamino)pyrimidin-4(3H)-one => 5-Amino-6-(5'-phosphoribosylamino)uracil. 2,5-Diamino-6-(5-phospho-D-ribosylamino)pyrimidin-4(3H)-one + H2O <=> 5-Amino-6-(5'-phosphoribosylamino)uracil + Ammonia (R03459, EC 3.5.4.26). Catalysed by diaminohydroxyphosphoribosylaminopyrimidine deaminase / 5-amino-6-(5-phosphoribosylamino)uracil reductase: AL515_06765.
3) 5-Amino-6-(5'-phosphoribosylamino)uracil => 5-Amino-6-(5'-phospho-D-ribitylamino)uracil. 5-Amino-6-(5'-phospho-D-ribitylamino)uracil + NADP+ <=> 5-Amino-6-(5'-phosphoribosylamino)uracil + NADPH + H+ (R03458, EC 1.1.1.193). Catalysed by diaminohydroxyphosphoribosylaminopyrimidine deaminase / 5-amino-6-(5-phosphoribosylamino)uracil reductase: AL515_06765.
4) 5-Amino-6-(5'-phospho-D-ribitylamino)uracil => 5-Amino-6-(1-D-ribitylamino)uracil. 5-Amino-6-(5'-phospho-D-ribitylamino)uracil + H2O <=> 5-Amino-6-(1-D-ribitylamino)uracil + Orthophosphate (R07280, EC 3.1.3.104). Catalysed by FMN hydrolase / 5-amino-6-(5-phospho-D-ribitylamino)uracil phosphatase: AL515_08825; FMN hydrolase / 5-amino-6-(5-phospho-D-ribitylamino)uracil phosphatase: AL515_01725.
5) New starting compound: D-Ribulose 5-phosphate => L-3,4-Dihydroxybutan-2-one 4-phosphate. D-Ribulose 5-phosphate <=> L-3,4-Dihydroxybutan-2-one 4-phosphate + Formate (R07281, EC 4.1.99.12). Catalysed by 3,4-dihydroxy 2-butanone 4-phosphate synthase: ribB (AL515_19820).
6) 5-Amino-6-(1-D-ribitylamino)uracil + L-3,4-Dihydroxybutan-2-one 4-phosphate => 6,7-Dimethyl-8-(D-ribityl)lumazine. 5-Amino-6-(1-D-ribitylamino)uracil + L-3,4-Dihydroxybutan-2-one 4-phosphate <=> 6,7-Dimethyl-8-(D-ribityl)lumazine + 2 H2O + Orthophosphate (R04457, EC 2.5.1.78). Catalysed by 6,7-dimethyl-8-ribityllumazine synthase: AL515_06770.
7) 6,7-Dimethyl-8-(D-ribityl)lumazine => Riboflavin. 2 6,7-Dimethyl-8-(D-ribityl)lumazine <=> Riboflavin + 5-Amino-6-(1-D-ribitylamino)uracil (R00066, EC 2.5.1.9). Catalysed by riboflavin synthase: AL515_11475.
8) Riboflavin => FMN. ATP + Riboflavin <=> ADP + FMN (R00549, EC 2.7.1.26). Catalysed by riboflavin kinase / FMN adenylyltransferase: AL515_04930.
9) FMN => FAD. ATP + FMN <=> Diphosphate + FAD (R00161, EC 2.7.7.2). Catalysed by riboflavin kinase / FMN adenylyltransferase: AL515_04930.

## Menaquinone biosynthesis, chorismate (+ polyprenyl-PP) => menaquinol (module M00116, complete in this genome)
1) Chorismate <=> Isochorismate (R01717, EC 5.4.4.2). Catalysed by menaquinone-specific isochorismate synthase: AL515_15800.
2) Isochorismate => 2-Succinyl-5-enolpyruvyl-6-hydroxy-3-cyclohexene-1-carboxylate. Isochorismate + 2-Oxoglutarate <=> 2-Succinyl-5-enolpyruvyl-6-hydroxy-3-cyclohexene-1-carboxylate + CO2 (R08165, EC 2.2.1.9). Catalysed by 2-succinyl-5-enolpyruvyl-6-hydroxy-3-cyclohexene-1-carboxylate synthase: AL515_15795.
3) 2-Succinyl-5-enolpyruvyl-6-hydroxy-3-cyclohexene-1-carboxylate => (1R,6R)-6-Hydroxy-2-succinylcyclohexa-2,4-diene-1-carboxylate. 2-Succinyl-5-enolpyruvyl-6-hydroxy-3-cyclohexene-1-carboxylate <=> (1R,6R)-6-Hydroxy-2-succinylcyclohexa-2,4-diene-1-carboxylate + Pyruvate (R08166, EC 4.2.99.20). Catalysed by 2-succinyl-6-hydroxy-2,4-cyclohexadiene-1-carboxylate synthase: AL515_15790.
4) (1R,6R)-6-Hydroxy-2-succinylcyclohexa-2,4-diene-1-carboxylate => 2-Succinylbenzoate. 2-Succinylbenzoate + H2O <=> (1R,6R)-6-Hydroxy-2-succinylcyclohexa-2,4-diene-1-carboxylate (R04031, EC 4.2.1.113). Catalysed by o-succinylbenzoate synthase: AL515_15780.
5) 2-Succinylbenzoate => 2-Succinylbenzoyl-CoA. ATP + 2-Succinylbenzoate + CoA <=> AMP + Diphosphate + 2-Succinylbenzoyl-CoA (R04030, EC 6.2.1.26). Catalysed by o-succinylbenzoate---CoA ligase: AL515_15775.
6) 2-Succinylbenzoyl-CoA => 1,4-Dihydroxy-2-naphthoyl-CoA. 2-Succinylbenzoyl-CoA <=> 1,4-Dihydroxy-2-naphthoyl-CoA + H2O (R07263, EC 4.1.3.36). Catalysed by naphthoate synthase: AL515_15785.
7) 1,4-Dihydroxy-2-naphthoyl-CoA => 1,4-Dihydroxy-2-naphthoate. 1,4-Dihydroxy-2-naphthoyl-CoA + H2O <=> 1,4-Dihydroxy-2-naphthoate + CoA (R07262, EC 3.1.2.28). Catalysed by 1,4-dihydroxy-2-naphthoyl-CoA hydrolase: AL515_11035.
8) 1,4-Dihydroxy-2-naphthoate + all-trans-Polyprenyl diphosphate => Demethylmenaquinol. all-trans-Polyprenyl diphosphate + 1,4-Dihydroxy-2-naphthoate <=> Demethylmenaquinol + Diphosphate + CO2 (R10757, EC 2.5.1.74). Catalysed by 1,4-dihydroxy-2-naphthoate polyprenyltransferase: AL515_02300.
9) Demethylmenaquinol => Menaquinol. Demethylmenaquinol + S-Adenosyl-L-methionine <=> Menaquinol + S-Adenosyl-L-homocysteine (R09736, EC 2.1.1.163). Catalysed by demethylmenaquinone methyltransferase / 2-methoxy-6-polyprenyl-1,4-benzoquinol methylase: AL515_01815.

## Ubiquinone biosynthesis, prokaryotes, chorismate (+ polyprenyl-PP) => ubiquinol (module M00117, complete in this genome)
1) Chorismate <=> 4-Hydroxybenzoate. 4-Hydroxybenzoate + Pyruvate <=> Chorismate (R01302, EC 4.1.3.40). Catalysed by chorismate lyase: AL515_02925.
2) 4-Hydroxybenzoate + all-trans-Polyprenyl diphosphate => 4-Hydroxy-3-polyprenylbenzoate. all-trans-Polyprenyl diphosphate + 4-Hydroxybenzoate <=> 4-Hydroxy-3-polyprenylbenzoate + Diphosphate (R05000, EC 2.5.1.39). Catalysed by 4-hydroxybenzoate polyprenyltransferase: ubiA (AL515_02930).
3) 4-Hydroxy-3-polyprenylbenzoate => 2-Polyprenylphenol. 2-Polyprenylphenol + CO2 <=> 4-Hydroxy-3-polyprenylbenzoate (R04985, EC 4.1.1.98). Catalysed by 4-hydroxy-3-polyprenylbenzoate decarboxylase: AL515_01855; flavin prenyltransferase: AL515_16000, AL515_18380.
4) 2-Polyprenylphenol => 2-Polyprenyl-6-hydroxyphenol. 2-Polyprenylphenol + NADPH + H+ + Oxygen <=> 2-Polyprenyl-6-hydroxyphenol + NADP+ + H2O (R08768, EC 1.14.13.240). Catalysed by 2-polyprenylphenol 6-hydroxylase: AL515_19070.
5) 2-Polyprenyl-6-hydroxyphenol => 2-Polyprenyl-6-methoxyphenol. 2-Polyprenyl-6-hydroxyphenol + S-Adenosyl-L-methionine <=> 2-Polyprenyl-6-methoxyphenol + S-Adenosyl-L-homocysteine (R08769, EC 2.1.1.222). Catalysed by 2-polyprenyl-6-hydroxyphenyl methylase / 3-demethylubiquinone-9 3-methyltransferase: AL515_15660.
6) 2-Polyprenyl-6-methoxyphenol => 2-Methoxy-6-all-trans-polyprenyl-1,4-benzoquinol. 2-Polyprenyl-6-methoxyphenol + Oxygen <=> 2-Methoxy-6-all-trans-polyprenyl-1,4-benzoquinol + H2O (R12658, EC 1.14.13.-). Catalysed by 2-octaprenyl-6-methoxyphenol hydroxylase: AL515_19075.
7) 2-Methoxy-6-all-trans-polyprenyl-1,4-benzoquinol => 5-Methoxy-2-methyl-3-(all-trans-polyprenyl)benzene-1,4-diol. S-Adenosyl-L-methionine + 2-Methoxy-6-all-trans-polyprenyl-1,4-benzoquinol <=> S-Adenosyl-L-homocysteine + 5-Methoxy-2-methyl-3-(all-trans-polyprenyl)benzene-1,4-diol (R09737, EC 2.1.1.201). Catalysed by demethylmenaquinone methyltransferase / 2-methoxy-6-polyprenyl-1,4-benzoquinol methylase: AL515_01815.
8) 5-Methoxy-2-methyl-3-(all-trans-polyprenyl)benzene-1,4-diol => 3-Demethylubiquinol. 5-Methoxy-2-methyl-3-(all-trans-polyprenyl)benzene-1,4-diol + Reduced acceptor + Oxygen <=> 3-Demethylubiquinol + Acceptor + H2O (R12067, EC 1.14.99.60). Catalysed by 3-demethoxyubiquinol 3-hydroxylase: AL515_07925.
9) 3-Demethylubiquinol => Ubiquinol. S-Adenosyl-L-methionine + 3-Demethylubiquinol <=> S-Adenosyl-L-homocysteine + Ubiquinol (R12657, EC 2.1.1.64). Catalysed by 2-polyprenyl-6-hydroxyphenyl methylase / 3-demethylubiquinone-9 3-methyltransferase: AL515_15660.

## Tetrahydrofolate biosynthesis, GTP => THF (module M00126, complete in this genome)
1) GTP => Formamidopyrimidine nucleoside triphosphate. GTP + H2O <=> Formamidopyrimidine nucleoside triphosphate (R00428, EC 3.5.4.16). Catalysed by GTP cyclohydrolase IA: AL515_15235.
2) Formamidopyrimidine nucleoside triphosphate => 2,5-Diaminopyrimidine nucleoside triphosphate. Formamidopyrimidine nucleoside triphosphate + H2O <=> 2,5-Diaminopyrimidine nucleoside triphosphate + Formate (R05046, EC 3.5.4.16). Catalysed by GTP cyclohydrolase IA: AL515_15235.
3) 2,5-Diaminopyrimidine nucleoside triphosphate <=> 2,5-Diamino-6-(5'-triphosphoryl-3',4'-trihydroxy-2'-oxopentyl)-amino-4-oxopyrimidine (R05048, EC 3.5.4.16). Catalysed by GTP cyclohydrolase IA: AL515_15235.
4) 2,5-Diamino-6-(5'-triphosphoryl-3',4'-trihydroxy-2'-oxopentyl)-amino-4-oxopyrimidine => 7,8-Dihydroneopterin 3'-triphosphate. 7,8-Dihydroneopterin 3'-triphosphate + H2O <=> 2,5-Diamino-6-(5'-triphosphoryl-3',4'-trihydroxy-2'-oxopentyl)-amino-4-oxopyrimidine (R04639, EC 3.5.4.16). Catalysed by GTP cyclohydrolase IA: AL515_15235.
5) 7,8-Dihydroneopterin 3'-triphosphate => Dihydroneopterin phosphate. 7,8-Dihydroneopterin 3'-triphosphate + H2O <=> Dihydroneopterin phosphate + Diphosphate (R04638, EC 3.6.1.67). Catalysed by dihydroneopterin triphosphate diphosphatase: AL515_14090.
6) Dihydroneopterin phosphate => 7,8-Dihydroneopterin. Reaction R04621. No gene is listed for this step.
- Alternative to steps 5-6: 7,8-Dihydroneopterin 3'-triphosphate => 7,8-Dihydroneopterin. 7,8-Dihydroneopterin 3'-triphosphate + 3 H2O <=> 7,8-Dihydroneopterin + 3 Orthophosphate (R04620, EC 3.1.3.1). Catalysed by alkaline phosphatase: AL515_06590.
7) 7,8-Dihydroneopterin => 6-(Hydroxymethyl)-7,8-dihydropterin. 7,8-Dihydroneopterin <=> Glycolaldehyde + 6-(Hydroxymethyl)-7,8-dihydropterin (R03504, EC 4.1.2.25). Catalysed by 7,8-dihydroneopterin aldolase/epimerase/oxygenase: folB (AL515_19875).
8) 6-(Hydroxymethyl)-7,8-dihydropterin => 6-Hydroxymethyl-7,8-dihydropterin diphosphate. ATP + 6-(Hydroxymethyl)-7,8-dihydropterin <=> AMP + 6-Hydroxymethyl-7,8-dihydropterin diphosphate (R03503, EC 2.7.6.3). Catalysed by 2-amino-4-hydroxy-6-hydroxymethyldihydropteridine diphosphokinase: AL515_05465.
9) From the product of step 7: 6-(Hydroxymethyl)-7,8-dihydropterin => Dihydropteroate. 6-(Hydroxymethyl)-7,8-dihydropterin + 4-Aminobenzoate <=> Dihydropteroate + H2O (R03066, EC 2.5.1.15). Catalysed by dihydropteroate synthase: AL515_20720.
10) From the product of step 8: 6-Hydroxymethyl-7,8-dihydropterin diphosphate => Dihydropteroate. 6-Hydroxymethyl-7,8-dihydropterin diphosphate + 4-Aminobenzoate <=> Diphosphate + Dihydropteroate (R03067, EC 2.5.1.15). Catalysed by dihydropteroate synthase: AL515_20720.
11) Dihydropteroate => Dihydrofolate. ATP + Dihydropteroate + L-Glutamate <=> ADP + Orthophosphate + Dihydrofolate (R02237, EC 6.3.2.12, 6.3.2.17). Catalysed by dihydrofolate synthase / folylpolyglutamate synthase: AL515_16020.
12) Dihydrofolate <=> Tetrahydrofolate. Tetrahydrofolate + NAD+ <=> Dihydrofolate + NADH + H+ (R00936, EC 1.5.1.3). Catalysed by dihydrofolate reductase: AL515_05050. Alternatively: Tetrahydrofolate + NADP+ <=> Dihydrofolate + NADPH + H+ (R00939, EC 1.5.1.3). Catalysed by dihydrofolate reductase: AL515_05050.

## Thiamine biosynthesis, prokaryotes, AIR (+ DXP/tyrosine) => TMP/TPP (module M00127, complete in this genome)
1) Sulfur-carrier protein => Adenylyl-[sulfur-carrier protein]. Sulfur-carrier protein + ATP <=> Adenylyl-[sulfur-carrier protein] + Diphosphate (R07459, EC 2.7.7.73). Catalysed by sulfur carrier protein ThiS adenylyltransferase: AL515_02610.
2) Adenylyl-[sulfur-carrier protein] => Thiocarboxy-[sulfur-carrier protein]. [Enzyme]-S-sulfanylcysteine + Adenylyl-[sulfur-carrier protein] + Reduced acceptor <=> AMP + Thiocarboxy-[sulfur-carrier protein] + [Enzyme]-cysteine + Acceptor (R07461, EC 2.8.1.4). Catalysed by tRNA uracil 4-sulfurtransferase: AL515_06815.
3) New starting compound: L-Tyrosine => Iminoglycine. L-Tyrosine + S-Adenosyl-L-methionine + Reduced acceptor <=> Iminoglycine + 4-Cresol + 5'-Deoxyadenosine + L-Methionine + Acceptor (R10246, EC 4.1.99.19). Catalysed by 2-iminoacetate synthase: AL515_02595.
4) 1-Deoxy-D-xylulose 5-phosphate + Iminoglycine + Thiocarboxy-[sulfur-carrier protein] => 2-[(2R,5Z)-2-Carboxy-4-methylthiazol-5(2H)-ylidene]ethyl phosphate. 1-Deoxy-D-xylulose 5-phosphate + Iminoglycine + Thiocarboxy-[sulfur-carrier protein] <=> 2-[(2R,5Z)-2-Carboxy-4-methylthiazol-5(2H)-ylidene]ethyl phosphate + Sulfur-carrier protein + 2 H2O (R10247, EC 2.8.1.10). Catalysed by thiazole synthase: AL515_02600.
5) 2-[(2R,5Z)-2-Carboxy-4-methylthiazol-5(2H)-ylidene]ethyl phosphate => 2-(2-Carboxy-4-methylthiazol-5-yl)ethyl phosphate. Reaction R09977. No gene is listed for this step.
6) New starting compound: Aminoimidazole ribotide => 4-Amino-2-methyl-5-(phosphooxymethyl)pyrimidine. Aminoimidazole ribotide + S-Adenosyl-L-methionine <=> 4-Amino-2-methyl-5-(phosphooxymethyl)pyrimidine + 5'-Deoxyadenosine + L-Methionine + Formate + CO (R03472, EC 4.1.99.17). Catalysed by phosphomethylpyrimidine synthase: AL515_02620.
7) 4-Amino-2-methyl-5-(phosphooxymethyl)pyrimidine => 4-Amino-5-hydroxymethyl-2-methylpyrimidine diphosphate. ATP + 4-Amino-2-methyl-5-(phosphooxymethyl)pyrimidine <=> ADP + 4-Amino-5-hydroxymethyl-2-methylpyrimidine diphosphate (R04509, EC 2.7.4.7). Catalysed by hydroxymethylpyrimidine/phosphomethylpyrimidine kinase: thiD (AL515_15005).
8) 4-Amino-5-hydroxymethyl-2-methylpyrimidine diphosphate + 2-(2-Carboxy-4-methylthiazol-5-yl)ethyl phosphate => Thiamin monophosphate. 4-Amino-5-hydroxymethyl-2-methylpyrimidine diphosphate + 2-(2-Carboxy-4-methylthiazol-5-yl)ethyl phosphate <=> Thiamin monophosphate + Diphosphate + CO2 (R10712, EC 2.5.1.3). Catalysed by thiamine-phosphate pyrophosphorylase: AL515_02615.
9) Thiamin monophosphate => Thiamin diphosphate. ATP + Thiamin monophosphate <=> ADP + Thiamin diphosphate (R00617, EC 2.7.4.16). Catalysed by thiamine-monophosphate kinase: AL515_06780.

## Siroheme biosynthesis, glutamyl-tRNA => siroheme (module M00846, complete in this genome)
1) L-Glutamyl-tRNA(Glu) => (S)-4-Amino-5-oxopentanoate. Reaction R04109 (AL515_13460), as in step 2 of module M00121.
2) (S)-4-Amino-5-oxopentanoate => 5-Aminolevulinate. Reaction R02272 (hemL), as in step 3 of module M00121.
3) 5-Aminolevulinate => Porphobilinogen. Reaction R00036 (AL515_06535), as in step 4 of module M00121.
4) Porphobilinogen => Hydroxymethylbilane. Reaction R00084 (AL515_01690), as in step 5 of module M00121.
5) Hydroxymethylbilane => Uroporphyrinogen III. Reaction R03165 (AL515_01685), as in step 6 of module M00121.
6) Uroporphyrinogen III => Precorrin 2. 2 S-Adenosyl-L-methionine + Uroporphyrinogen III <=> 2 S-Adenosyl-L-homocysteine + Precorrin 2 (R03194, EC 2.1.1.107). Catalysed by uroporphyrin-III C-methyltransferase / precorrin-2 dehydrogenase / sirohydrochlorin ferrochelatase: cobA (AL515_21595); uroporphyrin-III C-methyltransferase: cobA (AL515_08210); uroporphyrin-III C-methyltransferase: AL515_01680.
7) Precorrin 2 => Sirohydrochlorin. Precorrin 2 + NAD+ <=> Sirohydrochlorin + NADH + H+ (R03947, EC 1.3.1.76). Catalysed by uroporphyrin-III C-methyltransferase / precorrin-2 dehydrogenase / sirohydrochlorin ferrochelatase: cobA.
8) Sirohydrochlorin => Siroheme. Siroheme + 2 H+ <=> Fe2+ + Sirohydrochlorin (R02864, EC 4.99.1.4). Catalysed by uroporphyrin-III C-methyltransferase / precorrin-2 dehydrogenase / sirohydrochlorin ferrochelatase: cobA.

## Ubiquinone biosynthesis, O2-independent, prokaryotes, chorismate (+ polyprenyl-PP) => ubiquinol (module M00989, complete in this genome)
1) Chorismate <=> 4-Hydroxybenzoate. Reaction R01302 (AL515_02925), as in step 1 of module M00117.
2) 4-Hydroxybenzoate + all-trans-Polyprenyl diphosphate => 4-Hydroxy-3-polyprenylbenzoate. Reaction R05000 (ubiA), as in step 2 of module M00117.
3) 4-Hydroxy-3-polyprenylbenzoate => 2-Polyprenylphenol. Reaction R04985 (AL515_01855, AL515_16000, AL515_18380), as in step 3 of module M00117.
4) 2-Polyprenylphenol => 2-Polyprenyl-6-hydroxyphenol. 2-Polyprenylphenol + Prephenate + Acceptor <=> 2-Polyprenyl-6-hydroxyphenol + Phenylpyruvate + CO2 + Reduced acceptor (R13439, EC 1.97.1.15). Catalysed by 2-(all-trans-polyprenyl)phenol 6-hydroxylase (prephenate) UbiU: AL515_20615; 2-(all-trans-polyprenyl)phenol 6-hydroxylase (prephenate) UbiV: AL515_20620.
5) 2-Polyprenyl-6-hydroxyphenol => 2-Polyprenyl-6-methoxyphenol. Reaction R08769 (AL515_15660), as in step 5 of module M00117.
6) 2-Polyprenyl-6-methoxyphenol => 2-Methoxy-6-all-trans-polyprenyl-1,4-benzoquinol. 2-Polyprenyl-6-methoxyphenol + Prephenate + Acceptor <=> 2-Methoxy-6-all-trans-polyprenyl-1,4-benzoquinol + Phenylpyruvate + CO2 + Reduced acceptor (R13440, EC 1.97.1.15). Catalysed by 2-(all-trans-polyprenyl)phenol 6-hydroxylase (prephenate) UbiU: AL515_20615; 2-(all-trans-polyprenyl)phenol 6-hydroxylase (prephenate) UbiV: AL515_20620.
7) 2-Methoxy-6-all-trans-polyprenyl-1,4-benzoquinol => 5-Methoxy-2-methyl-3-(all-trans-polyprenyl)benzene-1,4-diol. Reaction R09737 (AL515_01815), as in step 7 of module M00117.
8) 5-Methoxy-2-methyl-3-(all-trans-polyprenyl)benzene-1,4-diol => 3-Demethylubiquinol. 5-Methoxy-2-methyl-3-(all-trans-polyprenyl)benzene-1,4-diol + Prephenate + Acceptor <=> 3-Demethylubiquinol + Phenylpyruvate + CO2 + Reduced acceptor (R13441, EC 1.97.1.15). Catalysed by 2-(all-trans-polyprenyl)phenol 6-hydroxylase (prephenate) UbiU: AL515_20615; 2-(all-trans-polyprenyl)phenol 6-hydroxylase (prephenate) UbiV: AL515_20620.
9) 3-Demethylubiquinol => Ubiquinol. Reaction R12657 (AL515_15660), as in step 9 of module M00117.

## Pyridoxal phosphate biosynthesis, erythrose-4P => pyridoxal-P (module M00124, complete in this genome)
1) D-Erythrose 4-phosphate <=> 4-Phospho-D-erythronate. D-Erythrose 4-phosphate + NAD+ + H2O <=> 4-Phospho-D-erythronate + NADH + H+ (R01825, EC 1.2.1.72). Catalysed by D-erythrose 4-phosphate dehydrogenase: gapA (AL515_19195).
